Path2Models BMID000000141141: Fatty acid biosynthesis
Organism: Agrobacterium radiobacter (strain K84 / ATCC BAA-868)
44 reactions and 39 genes.
The model assigns no subsystems; reactions are grouped by the KEGG pathway of their KEGG reaction, so a group may be only a fragment of its pathway. Arrows are two-way because the pipeline did not curate directions.

- H(+) + NADH(2-) + (2E)-Octadecenoyl-[acp] ⇌ Octadecanoyl-[acyl-carrier protein] + NAD(+) in the intracellular. R07765 (EC 1.3.1.93), encoded by Arad_0161 or Arad_1217.
- H(+) + NADH(2-) + trans-Hexadec-2-enoyl-[acp] ⇌ NAD(+) + palmitoyl-[acyl-carrier protein] in the intracellular. Hexadecanoyl-[acyl-carrier protein]:malonyl-CoA C-acyltransferase(decarboxylating, oxoacyl- and enoyl-reducing) (EC 1.3.1.9, 2.3.1.86), encoded by Arad_0161 or Arad_1217.
- CO(2) + 3-Oxostearoyl-[acp] + holo-[acyl-carrier protein] ⇌ carboxyacetyl-[acyl-carrier protein] + palmitoyl-[acyl-carrier protein] in the intracellular. R07762 (EC 2.3.1.179, 2.3.1.199, 2.3.1.41), encoded by Arad_1671 or Arad_2401 or Arad_2775 or Arad_2776 or Arad_8554 or Arad_0159.
- H(+) + trans-Hexadec-2-enoyl-[acp] + NADPH ⇌ NADP(+) + palmitoyl-[acyl-carrier protein] in the intracellular. Hexadecanoyl-[acyl-carrier protein:malonyl-CoA C-acyltransferase(decarboxylating, oxoacyl- and enoyl-reducing and thioester-hydrolysing) (EC 1.3.1.10, 2.3.1.85), encoded by Arad_0161 or Arad_1217.
- H(+) + 3-Oxostearoyl-[acp] + NADPH ⇌ 3-Hydroxyoctadecanoyl-[acp] + NADP(+) in the intracellular. R07763 (EC 1.1.1.100), encoded by Arad_14029 or Arad_1515 or Arad_1668 or Arad_1834 or Arad_3575 or Arad_4291 or Arad_4914 or Arad_7211 or Arad_7307 or Arad_7507 or Arad_7509 or Arad_9222 or Arad_9489.
- H2O + (2E)-Octadecenoyl-[acp] ⇌ 3-Hydroxyoctadecanoyl-[acp] in the intracellular. R07764 (EC 4.2.1.134), encoded by Arad_2231 or Arad_2778.
- H(+) + 3-oxopalmitoyl-[acyl-carrier protein] + NADPH ⇌ (3R)-3-Hydroxypalmitoyl-[acyl-carrier protein] + NADP(+) in the intracellular. (3R)-3-Hydroxypalmitoyl-[acyl-carrier-protein]:NADP+ oxidoreductase (EC 1.1.1.100, 2.3.1.85, 2.3.1.86), encoded by Arad_14029 or Arad_1515 or Arad_1668 or Arad_1834 or Arad_3575 or Arad_4291 or Arad_4914 or Arad_7211 or Arad_7307 or Arad_7507 or Arad_7509 or Arad_9222 or Arad_9489.
- H2O + trans-Hexadec-2-enoyl-[acp] ⇌ (3R)-3-Hydroxypalmitoyl-[acyl-carrier protein] in the intracellular. (3R)-3-Hydroxypalmitoyl-[acyl-carrier-protein] hydro-lyase (EC 2.3.1.85, 2.3.1.86, 4.2.1.59, 4.2.1.61), encoded by Arad_0158 or Arad_2231 or Arad_2778.
- H(+) + 3-Oxotetradecanoyl-[acp] + NADPH ⇌ (3R)-3-Hydroxytetradecanoyl-[acyl-carrier protein] + NADP(+) in the intracellular. (3R)-3-Hydroxytetradecanoyl-[acyl-carrier-protein]:NADP+ oxidoreductase (EC 1.1.1.100, 2.3.1.85, 2.3.1.86), encoded by Arad_14029 or Arad_1515 or Arad_1668 or Arad_1834 or Arad_3575 or Arad_4291 or Arad_4914 or Arad_7211 or Arad_7307 or Arad_7507 or Arad_7509 or Arad_9222 or Arad_9489.
- H2O + trans-Tetradec-2-enoyl-[acp] ⇌ (3R)-3-Hydroxytetradecanoyl-[acyl-carrier protein] in the intracellular. (3R)-3-Hydroxypalmitoyl-[acyl-carrier-protein] hydro-lyase (EC 2.3.1.85, 2.3.1.86, 4.2.1.59, 4.2.1.61), encoded by Arad_0158 or Arad_2231 or Arad_2778.
- H(+) + 3-Oxododecanoyl-[acp] + NADPH ⇌ (R)-3-Hydroxydodecanoyl-[acp] + NADP(+) in the intracellular. (3R)-3-Hydroxydodecanoyl-[acyl-carrier-protein]:NADP+ oxidoreductase (EC 1.1.1.100, 2.3.1.85, 2.3.1.86), encoded by Arad_14029 or Arad_1515 or Arad_1668 or Arad_1834 or Arad_3575 or Arad_4291 or Arad_4914 or Arad_7211 or Arad_7307 or Arad_7507 or Arad_7509 or Arad_9222 or Arad_9489.
- H2O + trans-Dodec-2-enoyl-[acp] ⇌ (R)-3-Hydroxydodecanoyl-[acp] in the intracellular. (3R)-3-Hydroxybutanoyl-[acyl-carrier-protein] hydro-lyase (EC 2.3.1.85, 2.3.1.86, 4.2.1.58, 4.2.1.59, 4.2.1.60, 4.2.1.61), encoded by Arad_0158 or Arad_2231 or Arad_2778.
- H(+) + 3-Oxodecanoyl-[acp] + NADPH ⇌ (3R)-3-Hydroxydecanoyl-[acyl-carrier protein] + NADP(+) in the intracellular. (3R)-3-Hydroxydecanoyl-[acyl-carrier-protein]:NADP+ oxidoreductase (EC 1.1.1.100, 2.3.1.85, 2.3.1.86), encoded by Arad_14029 or Arad_1515 or Arad_1668 or Arad_1834 or Arad_3575 or Arad_4291 or Arad_4914 or Arad_7211 or Arad_7307 or Arad_7507 or Arad_7509 or Arad_9222 or Arad_9489.
- H2O + trans-Dec-2-enoyl-[acp] ⇌ (3R)-3-Hydroxydecanoyl-[acyl-carrier protein] in the intracellular. (3R)-3-Hydroxybutanoyl-[acyl-carrier-protein] hydro-lyase (EC 2.3.1.85, 2.3.1.86, 4.2.1.58, 4.2.1.59, 4.2.1.60, 4.2.1.61), encoded by Arad_0158 or Arad_2231 or Arad_2778.
- H(+) + 3-Oxooctanoyl-[acp] + NADPH ⇌ (3R)-3-Hydroxyoctanoyl-[acyl-carrier protein] + NADP(+) in the intracellular. (3R)-3-Hydroxyoctanoyl-[acyl-carrier-protein]:NADP+ oxidoreductase (EC 1.1.1.100, 2.3.1.85, 2.3.1.86), encoded by Arad_14029 or Arad_1515 or Arad_1668 or Arad_1834 or Arad_3575 or Arad_4291 or Arad_4914 or Arad_7211 or Arad_7307 or Arad_7507 or Arad_7509 or Arad_9222 or Arad_9489.
- H2O + trans-Oct-2-enoyl-[acp] ⇌ (3R)-3-Hydroxyoctanoyl-[acyl-carrier protein] in the intracellular. (3R)-3-Hydroxybutanoyl-[acyl-carrier-protein] hydro-lyase (EC 2.3.1.85, 2.3.1.86, 4.2.1.58, 4.2.1.59, 4.2.1.61), encoded by Arad_0158 or Arad_2231 or Arad_2778.
- H(+) + 3-Oxohexanoyl-[acp] + NADPH ⇌ (R)-3-Hydroxyhexanoyl-[acp] + NADP(+) in the intracellular. (3R)-3-Hydroxyhexanoyl-[acyl-carrier-protein]:NADP+ oxidoreductase (EC 1.1.1.100, 2.3.1.85, 2.3.1.86), encoded by Arad_14029 or Arad_1515 or Arad_1668 or Arad_1834 or Arad_3575 or Arad_4291 or Arad_4914 or Arad_7211 or Arad_7307 or Arad_7507 or Arad_7509 or Arad_9222 or Arad_9489.
- H2O + trans-Hex-2-enoyl-[acp] ⇌ (R)-3-Hydroxyhexanoyl-[acp] in the intracellular. (3R)-3-Hydroxybutanoyl-[acyl-carrier-protein] hydro-lyase (EC 2.3.1.85, 2.3.1.86, 4.2.1.58, 4.2.1.59), encoded by Arad_0158 or Arad_2231 or Arad_2778.
- H(+) + acetoacetyl-[acyl-carrier protein] + NADPH ⇌ NADP(+) + (3R)-3-Hydroxybutanoyl-[acyl-carrier protein] in the intracellular. (3R)-3-Hydroxybutanoyl-[acyl-carrier protein]:NADP+ oxidoreductase (EC 1.1.1.100, 2.3.1.85, 2.3.1.86), encoded by Arad_14029 or Arad_1515 or Arad_1668 or Arad_1834 or Arad_3575 or Arad_4291 or Arad_4914 or Arad_7211 or Arad_7307 or Arad_7507 or Arad_7509 or Arad_9222 or Arad_9489.
- H2O + But-2-enoyl-[acyl-carrier protein] ⇌ (3R)-3-Hydroxybutanoyl-[acyl-carrier protein] in the intracellular. (3R)-3-Hydroxybutanoyl-[acyl-carrier-protein] hydro-lyase (EC 4.2.1.58, 4.2.1.59), encoded by Arad_0158 or Arad_2231 or Arad_2778.
- H(+) + trans-Tetradec-2-enoyl-[acp] + NADPH ⇌ NADP(+) + myristoyl-[acyl-carrier protein] in the intracellular. Tetradecanoyl-[acyl-carrier protein]:malonyl-CoA C-acyltransferase(decarboxylating, oxoacyl- and enoyl-reducing and thioester-hydrolysing) (EC 1.3.1.10, 2.3.1.85), encoded by Arad_0161 or Arad_1217.
- CO(2) + 3-oxopalmitoyl-[acyl-carrier protein] + holo-[acyl-carrier protein] ⇌ carboxyacetyl-[acyl-carrier protein] + myristoyl-[acyl-carrier protein] in the intracellular. Tetradecanoyl-[acyl-carrier protein]:malonyl-[acyl-carrier-protein] C-acyltransferase (decarboxylating) (EC 2.3.1.179, 2.3.1.180, 2.3.1.41, 2.3.1.85, 2.3.1.86), encoded by Arad_1671 or Arad_2401 or Arad_2775 or Arad_2776 or Arad_8554 or Arad_0159.
- acetyl-[acyl-carrier protein] + carboxyacetyl-[acyl-carrier protein] ⇌ acetoacetyl-[acyl-carrier protein] + CO(2) + holo-[acyl-carrier protein] in the intracellular. Acyl-[acyl-carrier-protein]:malonyl-[acyl-carrier-protein] C-acyltransferase (decarboxylating) (EC 2.3.1.179, 2.3.1.180, 2.3.1.41, 2.3.1.85, 2.3.1.86), encoded by Arad_1772 or Arad_0159 or Arad_1671 or Arad_2401 or Arad_2775 or Arad_2776 or Arad_8554.
- CoA + acetyl-[acyl-carrier protein] ⇌ acetyl-CoA(4-) + holo-[acyl-carrier protein] in the intracellular. acetyl-CoA:[acyl-carrier-protein] S-acetyltransferase (EC 2.3.1.179, 2.3.1.180, 2.3.1.38, 2.3.1.41, 2.3.1.85, 2.3.1.86), encoded by Arad_1772.
- CO(2) + 3-Oxotetradecanoyl-[acp] + holo-[acyl-carrier protein] ⇌ carboxyacetyl-[acyl-carrier protein] + a dodecanoyl-[acp] in the intracellular. dodecanoyl-[acyl-carrier-protein]:malonyl-[acyl-carrier-protein] C-acyltransferase (decarboxylating) (EC 2.3.1.179, 2.3.1.180, 2.3.1.41, 2.3.1.85, 2.3.1.86), encoded by Arad_1671 or Arad_2401 or Arad_2775 or Arad_2776 or Arad_8554 or Arad_0159.
- H(+) + NADH(2-) + trans-Dodec-2-enoyl-[acp] ⇌ a dodecanoyl-[acp] + NAD(+) in the intracellular. Dodecanoyl-[acyl-carrier protein]:malonyl-CoA C-acyltransferase(decarboxylating, oxoacyl- and enoyl-reducing) (EC 1.3.1.9, 2.3.1.86), encoded by Arad_0161 or Arad_1217.
- H(+) + trans-Dodec-2-enoyl-[acp] + NADPH ⇌ NADP(+) + a dodecanoyl-[acp] in the intracellular. Dodecanoyl-[acyl-carrier protein]: malonyl-CoA C-acyltransferase(decarboxylating, oxoacyl- and enoyl-reducing and thioester-hydrolysing) (EC 1.3.1.10, 2.3.1.85), encoded by Arad_0161 or Arad_1217.
- H2O + a dodecanoyl-[acp] ⇌ H(+) + laurate + holo-[acyl-carrier protein] in the intracellular. Dodecanoyl-[acyl-carrier-protein] hydrolase (EC 3.1.2.14, 3.1.2.21), no gene assigned.
- CO(2) + 3-Oxododecanoyl-[acp] + holo-[acyl-carrier protein] ⇌ decanoyl-[acyl-carrier protein] + carboxyacetyl-[acyl-carrier protein] in the intracellular. Decanoyl-[acyl-carrier protein]:malonyl-[acyl-carrier-protein] C-acyltransferase (decarboxylating) (EC 2.3.1.179, 2.3.1.180, 2.3.1.41, 2.3.1.85, 2.3.1.86), encoded by Arad_1671 or Arad_2401 or Arad_2775 or Arad_2776 or Arad_8554 or Arad_0159.
- H(+) + NADH(2-) + trans-Dec-2-enoyl-[acp] ⇌ decanoyl-[acyl-carrier protein] + NAD(+) in the intracellular. Decanoyl-[acyl-carrier protein]:malonyl-CoA C-acyltransferase(decarboxylating, oxoacyl- and enoyl-reducing) (EC 1.3.1.9, 2.3.1.86), encoded by Arad_0161 or Arad_1217.
- H(+) + trans-Dec-2-enoyl-[acp] + NADPH ⇌ decanoyl-[acyl-carrier protein] + NADP(+) in the intracellular. Decanoyl-[acyl-carrier protein]:malonyl-CoA C-acyltransferase(decarboxylating, oxoacyl- and enoyl-reducing and thioester-hydrolysing) (EC 1.3.1.10, 2.3.1.85), encoded by Arad_0161 or Arad_1217.
- H(+) + trans-Oct-2-enoyl-[acp] + NADPH ⇌ NADP(+) + octanoyl-[acyl-carrier protein] in the intracellular. Octanoyl-[acyl-carrier protein]:malonyl-CoA C-acyltransferase(decarboxylating, oxoacyl- and enoyl-reducing and thioester-hydrolysing) (EC 1.3.1.10, 2.3.1.85), encoded by Arad_0161 or Arad_1217.
- H(+) + trans-Hex-2-enoyl-[acp] + NADPH ⇌ Hexanoyl-[acp] + NADP(+) in the intracellular. Hexanoyl-[acyl-carrier protein]:oxoacyl- and enoyl-reducing and thioester-hydrolysing) (EC 1.3.1.10, 2.3.1.85), encoded by Arad_0161 or Arad_1217.
- CO(2) + 3-Oxooctanoyl-[acp] + holo-[acyl-carrier protein] ⇌ carboxyacetyl-[acyl-carrier protein] + Hexanoyl-[acp] in the intracellular. hexanoyl-[acyl-carrier protein]:malonyl-[acyl-carrier-protein] C-acyltransferase (decarboxylating) (EC 2.3.1.179, 2.3.1.180, 2.3.1.41, 2.3.1.85, 2.3.1.86), encoded by Arad_1671 or Arad_2401 or Arad_2775 or Arad_2776 or Arad_8554 or Arad_0159.
- H(+) + NADH(2-) + trans-Hex-2-enoyl-[acp] ⇌ Hexanoyl-[acp] + NAD(+) in the intracellular. Hexanoyl-[acyl-carrier protein]:malonyl-CoA C-acyltransferase(decarboxylating, oxoacyl- and enoyl-reducing) (EC 1.3.1.9, 2.3.1.86), encoded by Arad_0161 or Arad_1217.
- H(+) + NADH(2-) + trans-Tetradec-2-enoyl-[acp] ⇌ myristoyl-[acyl-carrier protein] + NAD(+) in the intracellular. Tetradecanoyl-[acyl-carrier protein]:malonyl-CoA C-acyltransferase(decarboxylating, oxoacyl- and enoyl-reducing) (EC 1.3.1.9, 2.3.1.86), encoded by Arad_0161 or Arad_1217.
- H(+) + NADH(2-) + trans-Oct-2-enoyl-[acp] ⇌ NAD(+) + octanoyl-[acyl-carrier protein] in the intracellular. Octanoyl-[acyl-carrier protein]:malonyl-CoA C-acyltransferase(decarboxylating, oxoacyl- and enoyl-reducing) (EC 1.3.1.9, 2.3.1.86), encoded by Arad_0161 or Arad_1217.
- H(+) + NADH(2-) + But-2-enoyl-[acyl-carrier protein] ⇌ Butyryl-[acp] + NAD(+) in the intracellular. Butyryl-[acyl-carrier protein]:malonyl-CoA C-acyltransferase(decarboxylating, oxoacyl- and enoyl-reducing) (EC 1.3.1.9, 2.3.1.86), encoded by Arad_0161 or Arad_1217.
- CO(2) + 3-Oxohexanoyl-[acp] + holo-[acyl-carrier protein] ⇌ carboxyacetyl-[acyl-carrier protein] + Butyryl-[acp] in the intracellular. butyryl-[acyl-carrier protein]:malonyl-[acyl-carrier-protein] C-acyltransferase (decarboxylating) (EC 2.3.1.179, 2.3.1.180, 2.3.1.41, 2.3.1.85, 2.3.1.86), encoded by Arad_1671 or Arad_2401 or Arad_2775 or Arad_2776 or Arad_8554 or Arad_0159.
- H(+) + But-2-enoyl-[acyl-carrier protein] + NADPH ⇌ Butyryl-[acp] + NADP(+) in the intracellular. Butyryl-[acyl-carrier protein]:malonyl-CoA C-acyltransferase(decarboxylating, oxoacyl- and enoyl-reducing and thioester-hydrolysing) (EC 1.3.1.10), encoded by Arad_0161 or Arad_1217.
- CO(2) + 3-Oxodecanoyl-[acp] + holo-[acyl-carrier protein] ⇌ carboxyacetyl-[acyl-carrier protein] + octanoyl-[acyl-carrier protein] in the intracellular. Octanoyl-[acyl-carrier protein]:malonyl-[acyl-carrier-protein] C-acyltransferase (decarboxylating) (EC 2.3.1.179, 2.3.1.180, 2.3.1.41, 2.3.1.85, 2.3.1.86), encoded by Arad_1671 or Arad_2401 or Arad_2775 or Arad_2776 or Arad_8554 or Arad_0159.
- CoA + carboxyacetyl-[acyl-carrier protein] ⇌ malonyl-CoA(5-) + holo-[acyl-carrier protein] in the intracellular. Malonyl-CoA:[acyl-carrier-protein] S-malonyltransferase (EC 2.3.1.0, 2.3.1.39, 2.3.1.85, 2.3.1.86), encoded by Arad_1666.
- H(+) + malonyl-CoA(5-) + ADP + phosphate ⇌ acetyl-CoA(4-) + ATP + bicarbonate in the intracellular. Acetyl-CoA:carbon-dioxide ligase (ADP-forming) (EC 6.4.1.2), encoded by Arad_0030 or Arad_1925 or Arad_1927 or Arad_4239 or Arad_7473 or Arad_7474 or Arad_7497 or Arad_8585.
- diphosphate(3-) + AMP + palmitoyl-CoA ⇌ palmitate + CoA + ATP in the intracellular. Palmitate:CoA ligase (AMP-forming) (EC 6.2.1.12, 6.2.1.3), encoded by Arad_0745 or MetaCyc_GHU8_4015_MONOMER or MetaCyc_GHU8_4356_MONOMER or MetaCyc_GHU8_5619_MONOMER or MetaCyc_GHU8_589_MONOMER.